Anaplerotic Reactions in Escherichia coli (genome 562.61702)
Subsystem of BiGGr 562_61702, a genome-scale metabolic model of Escherichia coli (genome 562.61702). It holds 7 reactions and 10 genes.
The model file names no subsystems; reactions are grouped by the subsystem or pathway that their identifiers have in BiGG, VMH, KEGG or MetaCyc, so a group may be only a fragment of its pathway.

reaction | equation | compartment | EC | gene rule | PMID
Isocitrate lyase | isocitrate(3-) => glyoxylate + succinate(2-) | cytosol | 4.1.3.1 | HBOKIJIA_00140 | -
malate synthase | acetyl-CoA(4-) + glyoxylate + H2O => coenzyme A(4-) + hydron + (S)-malate(2-) | cytosol | 2.3.3.9 | HBOKIJIA_00139 or HBOKIJIA_03674 | -
malic enzyme (NAD) | (S)-malate(2-) + NAD(1-) => CO2 + NADH(2-) + pyruvate | cytosol | 1.1.1.38, 1.1.1.39 | HBOKIJIA_02125 | -
malic enzyme (NADP) | (S)-malate(2-) + NADP(3-) => CO2 + NADPH(4-) + pyruvate | cytosol | 1.1.1.40 | HBOKIJIA_03154 | -
inorganic triphosphatase | H2O + triphosphate(4-) => hydron + phosphate + diphosphate(3-) | cytosol | 3.6.1.25 | HBOKIJIA_03201 or HBOKIJIA_03419 or HBOKIJIA_03847 | -
phosphoenolpyruvate carboxykinase | ATP(4-) + oxaloacetate(2-) => ADP(3-) + CO2 + phosphonatoenolpyruvate | cytosol | 4.1.1.49 | HBOKIJIA_04124 | -
phosphoenolpyruvate carboxylase | CO2 + H2O + phosphonatoenolpyruvate => hydron + oxaloacetate(2-) + phosphate | cytosol | 4.1.1.31 | HBOKIJIA_00081 | -